AGORA2 Streptococcus parauberis KCTC 11980BP, a genome-scale metabolic model of Streptococcus parauberis KCTC 11980BP: subsystems with one or two reactions

1. 4-oxalocrotonate tautomerase, EC 5.3.2.6
   2-Hydroxymuconate <=> 4-Oxalocrotonate  (cytosol)
   Genes: RJ29_RS08130 or WP_003106818.1
2. 4-carboxymuconolactone decarboxylase, EC 4.1.1.44
   2-Carboxy-2,5-dihydro-5-oxofuran-2-acetate + proton => 5-Oxo-4,5-dihydrofuran-2-acetate + Carbon dioxide  (cytosol)
   Genes: RJ29_RS01790 or WP_003105483.1
Subsystem: Benzoate degradation

1. 2-Isopentenyl-diphosphate:ATP delta2-isopentenyltransferase
   ATP + Dimethylallyl diphosphate + proton <=> Isopentenyladenosine-5-triphosphate + Diphosphate  (cytosol)
   Genes: WP_003106771.1 or RJ29_RS08385
2. 2-Isopentenyl-diphosphate:ADP delta2-isopentenyltransferase
   ADP + Dimethylallyl diphosphate + proton <=> Isopnetenyladenosine-5-diphosphate + Diphosphate  (cytosol)
   Genes: RJ29_RS08385 or WP_003106771.1
Subsystem: Zeatin biosynthesis

1. (3S)-3-Hydroxyacyl-CoA:NAD+ oxidoreductase
   (Hydroxymethylphenyl)succinyl-CoA + Nicotinamide adenine dinucleotide <=> Benzoylsuccinyl-CoA + proton + Nicotinamide adenine dinucleotide - reduced  (cytosol)
   Genes: RJ29_RS09390 or RJ29_RS09405
2. 4-Carboxymethyl-4-methylbut-2-en-1,4-olide methylmutase
   4-Methylmuconolactone <=> 3-Methylmuconolactone  (cytosol)
   Genes: WP_003107462.1
Subsystem: Toluene degradation

1. 4-Nitrophenyl phosphate phosphohydrolase, EC 3.1.3.1, 3.1.3.2, 3.1.3.41
   4-nitrophenyl phosphate(2-) + Water => proton + hydrogenphosphate + 4-Hydroxynitrobenzene, p-Nitrophenol  (cytosol)
   Genes: WP_004235431.1 or RJ29_RS06215
Subsystem: Aminobenzoate degradation

1. Acetyl-CoA:cortisol O-acetyltransferase
   Acetyl-CoA + cortisol <=> Coenzyme A + Hydrocortisone acetate  (cytosol)
   Genes: WP_003104753.1
2. 3alpha,7alpha,24-trihydroxy-5beta-cholestanoyl-CoA oxidoreductase (NAD)
   25(S)-trihydroxycoprostanoyl-CoA + Nicotinamide adenine dinucleotide <=> 3a,7a-Dihydroxy-5b-24-oxocholestanoyl-CoA + proton + Nicotinamide adenine dinucleotide - reduced  (cytosol)
   Genes: RJ29_RS09390 or RJ29_RS09405
Subsystem: Steroid metabolism

1. biotin-carboxyl-carrier-protein:carbon-dioxide ligase (ADP-forming)
   Holocarboxylase (biotin covalent bound to Lys residue of apoC) + ATP + Bicarbonate => ADP + Carboxybiotin-carboxyl-carrier protein + proton + hydrogenphosphate  (cytosol)
   Genes: (RJ29_RS01175 and RJ29_RS08750 and RJ29_RS08740 and unknown gene) or WP_003108971.1
Subsystem: Biotin metabolism

1. biuret amidohydrolase
   Biuret + Water <=> Allophanate + Ammonium  (cytosol)
   Genes: WP_004235265.1 or RJ29_RS05115 or RJ29_RS05780 or WP_003106604.1
2. Biuret amidohydrolase
   Biuret + Water + proton <=> Carbon dioxide + Ammonium + Urea  (cytosol)
   Genes: WP_004235265.1 or RJ29_RS05115 or WP_003106604.1 or RJ29_RS05780
Subsystem: Atrazine degradation

1. Coproporphyrinogen Oxidase (O2 Required), EC 1.3.3.3
   Coproporphyrinogen III + 2 proton + O2 => 2 Carbon dioxide + 2 Water + Protoporphyrinogen IX  (cytosol)
   Genes: RJ29_RS01695
2. Uroporphyrinogen-Iii Synthase, EC 4.2.1.75
   Hydroxymethylbilane => Water + Uroporphyrinogen III  (cytosol)
   Genes: WP_004347306.1 or RJ29_RS07000
Subsystem: Heme synthesis

1. B-galactosidase (Lactulose)
   Water + Lactulose => D-Fructose + D-Galactose  (cytosol)
   Genes: 1260132.3.881_15.peg
Subsystem: Heparan sulfate degradation

1. Glutamyl-tRNA synthetase, EC 6.1.1.17
   ATP + L-glutamate + tRNA (Glu) => AMP + L-Glutamyl-tRNA(Glu) + Diphosphate  (cytosol)
   Genes: RJ29_RS07400
Subsystem: tRNA Charging

1. Beta-Galactosidase, EC 3.2.1.23
   gibberellin A1(1-) + Water => GA2 + D-Galactose  (cytosol)
   Genes: WP_004234486.1 or WP_004235422.1 or RJ29_RS06185 or RJ29_RS04340
Subsystem: Glycosphingolipid metabolism

1. Glutathione Peroxidase, EC 1.11.1.9
   5(S)-HPETE(1-) + 2 Reduced glutathione => 5(S)-HETE + Oxidized glutathione + Water  (cytosol)
   Genes: WP_003107994.1
Subsystem: Arachidonic acid metabolism

1. Propanoyl Coenzyme A C-Acyltransferase cytosolic
   3a,7a-Dihydroxy-5b-24-oxocholestanoyl-CoA + Coenzyme A => chenodeoxycholoyl coenzyme a + Propanoyl-CoA  (cytosol)
   Genes: WP_003106915.1 or WP_004235288.1 or RJ29_RS05860
2. Alcohol Dehydrogenase Bile Acid Biosynthesis
   Nicotinamide adenine dinucleotide + 5beta-cholestane-3alpha,7alpha,26-triol <=> proton + Nicotinamide adenine dinucleotide - reduced + 3alpha,7alpha-dihydroxy-5beta-cholestan-26-al  (cytosol)
   Genes: RJ29_RS09930 or RJ29_RS01775 or RJ29_RS06550
Subsystem: Bile acid synthesis

1. isochorismatase, EC 3.3.2.1
   Water + Isochorismate => 2,3-Dihydro-2,3-dihydroxybenzoate + Pyruvate  (cytosol)
   Genes: WP_004234839.1 or RJ29_RS02920 or WP_003107596.1
Subsystem: Biosynthesis of siderophore group nonribosomal peptides

1. [Protein]-L-serine epimerase
   Protein serine <=> [Protein]-D-serine  (cytosol)
   Genes: RJ29_RS03105 or WP_003106222.1
2. ATP:protein-L-histidine N(pi)-phosphotransferase
   ATP + Protein histidine => ADP + proton + Protein N-pros-phosphohistidine  (cytosol)
   Genes: RJ29_RS06425 or WP_003108638.1
Subsystem: Histone phosphorylation

1. cis-2-Methyl-5-isopropylhexa-2,5-dienal dehydrogenase
   cis-2-Methyl-5-isopropylhexa-2,5-dienal + Water + Nicotinamide adenine dinucleotide <=> cis-2-Methyl-5-isopropylhexa-2,5-dienoic acid + 2 proton + Nicotinamide adenine dinucleotide - reduced  (cytosol)
   Genes: WP_003108427.1 or RJ29_RS02685
2. trans-2-Methyl-5-isopropylhexa-2,5-dienal dehydrogenase
   Water + Nicotinamide adenine dinucleotide + trans-2-Methyl-5-isopropylhexa-2,5-dienal <=> 2 proton + Nicotinamide adenine dinucleotide - reduced + trans-2-Methyl-5-isopropylhexa-2,5-dienoic acid  (cytosol)
   Genes: WP_003108427.1 or RJ29_RS02685
Subsystem: Limonene and pinene degradation

1. methyloxaloacetate carboxy-lyase (2-oxobutanoate-forming)
   2-Oxobutanoate + Carbon dioxide <=> proton + Methyloxaloacetate  (cytosol)
   Genes: WP_003104536.1 or RJ29_RS05135
Subsystem: C5-branched dibasic acid metabolism

1. N-Methyl-2-oxoglutaramate methylamidohydrolase
   Water + N-Methyl-2-oxoglutaramate <=> 2-Oxoglutarate + methylammonium  (cytosol)
   Genes: WP_037620364.1
Subsystem: Primary amine metabolism

1. Oxaloacetate Decarboxylase, EC 1.1.1.38, 1.1.1.40, 4.1.1.-, 4.1.1.3
   proton + Oxaloacetate => Carbon dioxide + Pyruvate  (cytosol)
   Genes: RJ29_RS06920 or RJ29_RS06950 or RJ29_RS06945 or (WP_003104536.1 or RJ29_RS05135)
2. ATP:(R)-Glycerate 3-Phosphotransferase Ec:2.7.1.31
   ATP + D-glycerate => 3-Phospho-D-glycerate + ADP + proton  (cytosol)
   Genes: WP_003108523.1 or RJ29_RS07645
Subsystem: Unassigned

1. (Z)-phenylacetaldehyde-oxime hydro-lyase
   (Z)-Phenylacetaldehyde oxime <=> Benzyl cyanide + Water  (cytosol)
   Genes: WP_004347379.1 or RJ29_RS06660
Subsystem: Cyanoamino acid metabolism

1. Inorganic Diphosphatase, EC 3.6.1.1
   Water + Diphosphate => proton + 2 hydrogenphosphate  (cytosol)
   Genes: WP_003106236.1 or RJ29_RS03300
Subsystem: Oxidative phosphorylation

1. RE1944, EC 2.3.1.65
   ATP + Lipoate <=> lipoyl-AMP(1-) + Diphosphate  (cytosol)
   Genes: RJ29_RS02745 or RJ29_RS01660
Subsystem: Lipoate metabolism

1. Sedoheptulose 1,7-bisphosphate 1-phosphohydrolase
   Water + Sedoheptulose 1,7-bisphosphate => hydrogenphosphate + Sedoheptulose 7-phosphate  (cytosol)
   Genes: RJ29_RS01450
Subsystem: Carbon fixation in photosynthetic organisms

1. Se-Adenosylselenohomocysteine Hydrolase, EC 3.3.1.1
   Water + Se-Adenosylselenohomocysteine => Adenosine + Selenohomocysteine  (cytosol)
   Genes: WP_003107596.1 or RJ29_RS02920 or WP_004234839.1
2. selenocysteine synthase, EC 2.9.1.1
   Selenophosphate + L-Seryl-tRNA(Sec) => proton + hydrogenphosphate + L-Selenocysteinyl-tRNA(Sec)  (cytosol)
   Genes: WP_003107829.1
Subsystem: Selenoamino acid metabolism

1. Acetyl-CoA:acetoacetyl-CoA transferase, alpha subunit (EC 2.8.3.8), EC 2.8.3.-
   Naphthyl-2-methyl-succinic acid + Succinyl-CoA <=> Naphthyl-2-methyl-succinyl-CoA + Succinate  (cytosol)
   Genes: unknown gene and RJ29_RS09415
Subsystem: Naphthalene degradation

1. Superoxide Dismutase, EC 1.15.1.1
   2 proton + 2 superoxide => Hydrogen peroxide + O2  (cytosol)
   Genes: RJ29_RS01005
2. hydrogen peroxide reductase (thioredoxin), EC 1.11.1.7
   Hydrogen peroxide + Reduced thioredoxin => 2 Water + Oxidized thioredoxin  (cytosol)
   Genes: RJ29_RS06780
Subsystem: ROS detoxification

1. Hypotaurine:NAD+ Oxidoreductase
   Water + Hypotaurine + Nicotinamide adenine dinucleotide <=> proton + Nicotinamide adenine dinucleotide - reduced + Taurine  (cytosol)
   Genes: WP_004234285.1
2. L-arginine:taurine amidinotransferase
   L-arginine + Taurine <=> Ornithine + Taurocyamine  (cytosol)
   Genes: RJ29_RS08985 or RJ29_RS06280
Subsystem: Taurine and hypotaurine metabolism

1. triphosphoribosyl-dephospho-CoA synthase
   ATP + Dephospho-CoA + proton <=> Adenine + 2-(5-triphosphoribosyl)-3-dephospho-CoA  (cytosol)
   Genes: RJ29_RS04935 or RJ29_RS03345 or WP_003106242.1 or WP_003103261.1
2. Peptide-methionine thioredoxin-disulfide S-oxidoreductase
   Water + Peptide-L-methionine + Oxidized thioredoxin <=> Peptide-L-methionine (R)-S-oxide + Reduced thioredoxin  (cytosol)
   Genes: RJ29_RS01735
Subsystem: Others